Path2Models BMID000000141524: Citrate cycle (TCA cycle)
Organism: Thiomonas intermedia (strain K12)
26 reactions and 34 genes.
The model assigns no subsystems; reactions are grouped by the KEGG pathway of their KEGG reaction, so a group may be only a fragment of its pathway. Arrows are two-way because the pipeline did not curate directions.

1. oxalosuccinate carboxy-lyase (2-oxoglutarate-forming) (MNXR5404_i), EC 1.1.1.41, 1.1.1.42, 4.1.1.-
   H(+) + oxalatosuccinate(3-) ⇌ CO(2) + 2-oxoglutarate  (intracellular)
   Genes: Tint_1393 or Tint_2512 or MetaCyc_GH6C_1410_MONOMER

2. R00621 (MNXR59171_i), EC 1.2.4.2
   2 H(+) + 2-oxoglutarate + Thiamine diphosphate ⇌ CO(2) + 3-Carboxy-1-hydroxypropyl-ThPP  (intracellular)
   Genes: Tint_1344 or Tint_0057 or Tint_1345 or Tint_1346 or Tint_1808 or Tint_2305

3. R03316 (MNXR59473_i), EC 1.2.4.2
   [Dihydrolipoyllysine-residue succinyltransferase] S-succinyldihydrolipoyllysine + Thiamine diphosphate ⇌ 3-Carboxy-1-hydroxypropyl-ThPP + Enzyme N6-(lipoyl)lysine  (intracellular)
   Genes: Tint_1344 or Tint_0057 or Tint_1345 or Tint_1346 or Tint_1808 or Tint_2305

4. R03270 (MNXR59470_i), EC 1.2.4.1
   H(+) + [Dihydrolipoyllysine-residue acetyltransferase] S-acetyldihydrolipoyllysine + Thiamine diphosphate ⇌ 2-Hydroxyethyl-ThPP + Enzyme N6-(lipoyl)lysine  (intracellular)
   Genes: Tint_0441 or Tint_0442 or Tint_2307 or Tint_0057 or Tint_0443 or Tint_1346 or Tint_1808 or Tint_2305 or Tint_2306

5. pyruvate:thiamin diphosphate acetaldehydetransferase (decarboxylating) (MNXR59103_i), EC 1.2.4.1, 2.2.1.6, 4.1.1.1
   H(+) + H(+) + pyruvate + Thiamine diphosphate ⇌ CO(2) + 2-Hydroxyethyl-ThPP  (intracellular)
   Genes: Tint_0441 or Tint_0442 or Tint_2307 or Tint_2153 or Tint_2154 or Tint_0057 or Tint_0443 or Tint_1346 or Tint_1808 or Tint_2305 or Tint_2306 or MetaCyc_GH6C_446_MONOMER

6. Isocitrate:NAD+ oxidoreductase (decarboxylating) (MNXR31728_i), EC 1.1.1.286, 1.1.1.41
   NAD(+) + isocitrate(3-) ⇌ NADH(2-) + CO(2) + 2-oxoglutarate  (intracellular)
   Genes: Tint_2512 or Tint_1393

7. 2-oxoglutarate:ferredoxin oxidoreductase (decarboxylating) (MNXR3972_i), EC 1.2.7.3
   2 H(+) + CO(2) + 2 reduced ferredoxin + succinyl-CoA(5-) ⇌ CoA + 2 oxidized ferredoxin + 2-oxoglutarate  (intracellular)
   Genes: Tint_0057 or Tint_1344 or Tint_1345 or Tint_1346 or Tint_1808 or Tint_2305

8. pyruvate:ferredoxin 2-oxidoreductase (CoA-acetylating) (MNXR56605_i), EC 1.2.7.-, 1.2.7.1
   H(+) + CO(2) + reduced ferredoxin + acetyl-CoA(4-) ⇌ CoA + oxidized ferredoxin + pyruvate  (intracellular)
   Genes: Tint_0057 or Tint_0441 or Tint_0442 or Tint_0443 or Tint_1346 or Tint_1808 or Tint_2305 or Tint_2306 or Tint_2307 or MetaCyc_GH6C_3191_MONOMER

9. Pyruvate:carbon-dioxide ligase (ADP-forming) (MNXR4112_i), EC 6.4.1.1
   pyruvate + ATP + bicarbonate ⇌ H(+) + oxaloacetate + ADP + phosphate  (intracellular)
   Genes: MetaCyc_GH6C_2407_MONOMER

10. acetyl-CoA:oxaloacetate C-acetyltransferase (thioester-hydrolysing) (MNXR1298_i), EC 2.3.3.1, 2.3.3.3, 4.1.3.7
   H2O + acetyl-CoA(4-) + oxaloacetate ⇌ H(+) + CoA + citrate  (intracellular)
   Genes: Tint_2335 or MetaCyc_GH6C_2370_MONOMER

11. citrate hydro-lyase (cis-aconitate-forming) (MNXR443_i), EC 4.2.1.3, 4.2.1.4
   H2O + cis-aconitate(3-) ⇌ citrate  (intracellular)
   Genes: Tint_2347 or MetaCyc_GH6C_2382_MONOMER

12. acetyl-CoA:oxaloacetate C-acetyltransferase [(pro-S)-carboxymethyl-forming, ADP-phosphorylating] (MNXR389_i), EC 2.3.3.8, 4.1.3.6
   CoA + citrate + ATP ⇌ acetyl-CoA(4-) + oxaloacetate + ADP + phosphate  (intracellular)
   Genes: Tint_2335

13. acetyl-CoA:enzyme N6-(dihydrolipoyl)lysine S-acetyltransferase (MNXR15075_i), EC 2.3.1.12
   dihydrolipoylprotein + acetyl-CoA(4-) ⇌ CoA + [Dihydrolipoyllysine-residue acetyltransferase] S-acetyldihydrolipoyllysine  (intracellular)
   Genes: Tint_0443 or Tint_2306 or Tint_0057 or Tint_0441 or Tint_0442 or Tint_1346 or Tint_1808 or Tint_2305 or Tint_2307

14. (S)-malate:NAD+ oxidoreductase (MNXR3464_i), EC 1.1.1.299, 1.1.1.37, 1.1.1.38
   H(+) + NADH(2-) + oxaloacetate ⇌ NAD(+) + (S)-malate  (intracellular)
   Genes: Tint_2342

15. (S)-malate hydro-lyase (fumarate-forming) (MNXR2338_i), EC 4.2.1.2
   H2O + fumarate(2-) ⇌ (S)-malate  (intracellular)
   Genes: Tint_1698 or Tint_2072 or MetaCyc_GH6C_1722_MONOMER

16. enzyme N6-(dihydrolipoyl)lysine:NAD+ oxidoreductase (MNXR60456_i), EC 1.8.1.4
   H(+) + NADH(2-) + Enzyme N6-(lipoyl)lysine ⇌ dihydrolipoylprotein + NAD(+)  (intracellular)
   Genes: Tint_0057 or Tint_1346 or Tint_1808 or Tint_2305 or Tint_1344 or Tint_1345 or Tint_0441 or Tint_0442 or Tint_0443 or Tint_2306 or Tint_2307

17. succinyl-CoA:enzyme N6-(dihydrolipoyl)lysine S-succinyltransferase (MNXR15076_i), EC 2.3.1.61
   dihydrolipoylprotein + succinyl-CoA(5-) ⇌ CoA + [Dihydrolipoyllysine-residue succinyltransferase] S-succinyldihydrolipoyllysine  (intracellular)
   Genes: Tint_1345 or Tint_0057 or Tint_1344 or Tint_1346 or Tint_1808 or Tint_2305

18. ATP:oxaloacetate carboxy-lyase (transphosphorylating;phosphoenolpyruvate-forming) (MNXR4383_i), EC 4.1.1.49
   CO(2) + ADP + phosphoenolpyruvate ⇌ ATP + oxaloacetate  (intracellular)
   Genes: Tint_1837

19. GTP:oxaloacetate carboxy-lyase (adding GTP;phosphoenolpyruvate-forming) (MNXR55831_i), EC 4.1.1.32
   H(+) + oxaloacetate + GTP ⇌ CO(2) + GDP(2-) + phosphoenolpyruvate  (intracellular)
   Genes: Tint_1837

20. ITP:oxaloacetate carboxy-lyase (adding ITP; phosphoenolpyruvate-forming) (MNXR57656_i), EC 4.1.1.32, 4.1.1.49
   H(+) + CO(2) + phosphoenolpyruvate + IDP ⇌ ITP(3-) + oxaloacetate  (intracellular)
   Genes: Tint_1837

21. Succinate:CoA ligase (IDP-forming) (MNXR59181_i), EC 6.2.1.4
   H(+) + phosphate + IDP + succinyl-CoA(5-) ⇌ CoA + succinate(2-) + ITP(3-)  (intracellular)
   Genes: Tint_0802 or Tint_0803

22. Succinate:CoA ligase (ADP-forming) (MNXR4958_i), EC 6.2.1.4, 6.2.1.5
   ADP + phosphate + succinyl-CoA(5-) ⇌ CoA + succinate(2-) + ATP  (intracellular)
   Genes: Tint_0802 or Tint_0803

23. Succinate:CoA ligase (GDP-forming) (MNXR55927_i), EC 6.2.1.4
   H(+) + CoA + succinate(2-) + GTP ⇌ GDP(2-) + phosphate + succinyl-CoA(5-)  (intracellular)
   Genes: Tint_0802 or Tint_0803

24. Succinate:ubiquinone oxidoreductase (MNXR35686_i), EC 1.3.5.1
   succinate(2-) + Ubiquinone ⇌ Ubiquinol + fumarate(2-)  (intracellular)
   Genes: Tint_2337 or Tint_2338 or Tint_2339 or Tint_2340

25. Isocitrate:NADP+ oxidoreductase (MNXR35657_i), EC 1.1.1.42
   H(+) + oxalatosuccinate(3-) + NADPH ⇌ NADP(+) + isocitrate(3-)  (intracellular)
   Genes: Tint_1393 or Tint_2512

26. isocitrate hydro-lyase (cis-aconitate-forming) (MNXR30609_i), EC 4.2.1.3
   H2O + cis-aconitate(3-) ⇌ isocitrate(3-)  (intracellular)
   Genes: Tint_2347

Genes: Tint_0441, Tint_0442, Tint_2307, Tint_2153, Tint_2154, Tint_0057, Tint_0443, Tint_1346, Tint_1808, Tint_2305, Tint_2306, MetaCyc_GH6C_446_MONOMER, Tint_1344, Tint_1345, Tint_0802, Tint_0803, Tint_1393, Tint_2512, MetaCyc_GH6C_1410_MONOMER, Tint_1698, Tint_2072, MetaCyc_GH6C_1722_MONOMER, Tint_2347, MetaCyc_GH6C_2382_MONOMER, Tint_2335, MetaCyc_GH6C_2370_MONOMER, Tint_2342, MetaCyc_GH6C_3191_MONOMER, Tint_1837, Tint_2337, Tint_2338, Tint_2339, Tint_2340, MetaCyc_GH6C_2407_MONOMER